Biosynthesis of secondary metabolites - Turicibacter faecis
KEGG pathway tfc01110
Organism: Turicibacter faecis (Prokaryotes > Bacteria > other Bacillota > Turicibacter)
Projected from a reference pathway through KEGG orthologs, so not all of it need apply to this organism.
Only part of this genome's gene assignments is listed here.
Class: Pathway map

Cysteine biosynthesis, serine => cysteine (module M00021, complete in this genome):
1) L-Serine <=> O-Acetyl-L-serine. L-Serine + Acetyl-CoA <=> O-Acetyl-L-serine + CoA (R00586, EC 2.3.1.30). Catalysed by serine O-acetyltransferase: cysE (T23_15990).
2) O-Acetyl-L-serine + Hydrogen sulfide <=> L-Cysteine. O-Acetyl-L-serine + Hydrogen sulfide <=> L-Cysteine + Acetate (R00897, EC 2.5.1.47). Catalysed by cysteine synthase: T23_05340.

C5 isoprenoid biosynthesis, non-mevalonate pathway (module M00096, partly present):
1) D-Glyceraldehyde 3-phosphate + Pyruvate <=> 1-Deoxy-D-xylulose 5-phosphate. Pyruvate + D-Glyceraldehyde 3-phosphate <=> 1-Deoxy-D-xylulose 5-phosphate + CO2 (R05636, EC 2.2.1.7). Catalysed by 1-deoxy-D-xylulose-5-phosphate synthase: dxs (T23_09020).
2) 1-Deoxy-D-xylulose 5-phosphate <=> 2-C-Methyl-D-erythritol 4-phosphate. 2-C-Methyl-D-erythritol 4-phosphate + NADP+ <=> 1-Deoxy-D-xylulose 5-phosphate + NADPH + H+ (R05688, EC 1.1.1.267). Catalysed by 1-deoxy-D-xylulose-5-phosphate reductoisomerase: dxr2 (T23_12910).
3) 2-C-Methyl-D-erythritol 4-phosphate <=> 4-(Cytidine 5'-diphospho)-2-C-methyl-D-erythritol. 2-C-Methyl-D-erythritol 4-phosphate + CTP <=> 4-(Cytidine 5'-diphospho)-2-C-methyl-D-erythritol + Diphosphate (R05633, EC 2.7.7.60). Catalysed by 2-C-methyl-D-erythritol 4-phosphate cytidylyltransferase: ispD (T23_00360).
4) 4-(Cytidine 5'-diphospho)-2-C-methyl-D-erythritol <=> 2-Phospho-4-(cytidine 5'-diphospho)-2-C-methyl-D-erythritol. 4-(Cytidine 5'-diphospho)-2-C-methyl-D-erythritol + ATP <=> 2-Phospho-4-(cytidine 5'-diphospho)-2-C-methyl-D-erythritol + ADP (R05634, EC 2.7.1.148). Catalysed by 4-diphosphocytidyl-2-C-methyl-D-erythritol kinase: ispE (T23_20450).
5) 2-Phospho-4-(cytidine 5'-diphospho)-2-C-methyl-D-erythritol <=> 2-C-Methyl-D-erythritol 2,4-cyclodiphosphate. 2-Phospho-4-(cytidine 5'-diphospho)-2-C-methyl-D-erythritol <=> 2-C-Methyl-D-erythritol 2,4-cyclodiphosphate + CMP (R05637, EC 4.6.1.12). Catalysed by 2-C-methyl-D-erythritol 2,4-cyclodiphosphate synthase: ispF (T23_00420).
6) 2-C-Methyl-D-erythritol 2,4-cyclodiphosphate <=> 1-Hydroxy-2-methyl-2-butenyl 4-diphosphate. 2-C-Methyl-D-erythritol 2,4-cyclodiphosphate + 2 Reduced ferredoxin <=> 1-Hydroxy-2-methyl-2-butenyl 4-diphosphate + H2O + 2 Oxidized ferredoxin (R08689, EC 1.17.7.1). Catalysed by (E)-4-hydroxy-3-methylbut-2-enyl-diphosphate synthase: ispG (T23_07650). Alternatively: 1-Hydroxy-2-methyl-2-butenyl 4-diphosphate + H2O + Oxidized flavodoxin <=> 2-C-Methyl-D-erythritol 2,4-cyclodiphosphate + Reduced flavodoxin (R10859, EC 1.17.7.3). Catalysed by (E)-4-hydroxy-3-methylbut-2-enyl-diphosphate synthase: ispG.
7) 1-Hydroxy-2-methyl-2-butenyl 4-diphosphate <=> Isopentenyl diphosphate. 1-Hydroxy-2-methyl-2-butenyl 4-diphosphate + 2 Reduced ferredoxin + 2 H+ <=> Isopentenyl diphosphate + 2 Oxidized ferredoxin + H2O (R05884, EC 1.17.7.4). Catalysed by 4-hydroxy-3-methylbut-2-en-1-yl diphosphate reductase: ispH (T23_07590).
8) Isopentenyl diphosphate <=> Dimethylallyl diphosphate. Reaction R01123.

Lysine biosynthesis, DAP aminotransferase pathway, aspartate => lysine (module M00527, partly present):
1) L-Aspartate <=> 4-Phospho-L-aspartate. ATP + L-Aspartate <=> ADP + 4-Phospho-L-aspartate (R00480, EC 2.7.2.4). Catalysed by aspartate kinase: lysC (T23_03330), T23_11780.
2) 4-Phospho-L-aspartate <=> L-Aspartate 4-semialdehyde. L-Aspartate 4-semialdehyde + Orthophosphate + NADP+ <=> 4-Phospho-L-aspartate + NADPH + H+ (R02291, EC 1.2.1.11). Catalysed by aspartate-semialdehyde dehydrogenase: asd_1 (T23_03350), asd_2 (T23_11790).
3) L-Aspartate 4-semialdehyde <=> (2S,4S)-4-Hydroxy-2,3,4,5-tetrahydrodipicolinate. L-Aspartate 4-semialdehyde + Pyruvate <=> (2S,4S)-4-Hydroxy-2,3,4,5-tetrahydrodipicolinate + H2O (R10147, EC 4.3.3.7). Catalysed by 4-hydroxy-tetrahydrodipicolinate synthase: dapA2 (T23_03360), dapA (T23_11770).
4) (2S,4S)-4-Hydroxy-2,3,4,5-tetrahydrodipicolinate <=> 2,3,4,5-Tetrahydrodipicolinate. 2,3,4,5-Tetrahydrodipicolinate + NAD+ + H2O <=> (2S,4S)-4-Hydroxy-2,3,4,5-tetrahydrodipicolinate + NADH + H+ (R04198, EC 1.17.1.8). Catalysed by 4-hydroxy-tetrahydrodipicolinate reductase: dapB_1 (T23_03370), dapB_2 (T23_05910). Alternatively: 2,3,4,5-Tetrahydrodipicolinate + NADP+ + H2O <=> (2S,4S)-4-Hydroxy-2,3,4,5-tetrahydrodipicolinate + NADPH + H+ (R04199, EC 1.17.1.8). Catalysed by 4-hydroxy-tetrahydrodipicolinate reductase: dapB_1, dapB_2.
5) 2,3,4,5-Tetrahydrodipicolinate <=> LL-2,6-Diaminoheptanedioate. Reaction R07613.
6) LL-2,6-Diaminoheptanedioate <=> meso-2,6-Diaminoheptanedioate (R02735, EC 5.1.1.7). Catalysed by diaminopimelate epimerase: dapF_1 (T23_03410), dapF_2 (T23_16080).
7) meso-2,6-Diaminoheptanedioate <=> L-Lysine. meso-2,6-Diaminoheptanedioate <=> L-Lysine + CO2 (R00451, EC 4.1.1.20). Catalysed by diaminopimelate decarboxylase: lysA (T23_03320).

Shikimate pathway, phosphoenolpyruvate + erythrose-4P => chorismate (module M00022, partly present):
1) Phosphoenolpyruvate + D-Erythrose 4-phosphate <=> 2-Dehydro-3-deoxy-D-arabino-heptonate 7-phosphate. Phosphoenolpyruvate + D-Erythrose 4-phosphate + H2O <=> 2-Dehydro-3-deoxy-D-arabino-heptonate 7-phosphate + Orthophosphate (R01826, EC 2.5.1.54). Catalysed by 3-deoxy-7-phosphoheptulonate synthase / chorismate mutase: T23_06410.
2) 2-Dehydro-3-deoxy-D-arabino-heptonate 7-phosphate <=> 3-Dehydroquinate. 2-Dehydro-3-deoxy-D-arabino-heptonate 7-phosphate <=> 3-Dehydroquinate + Orthophosphate (R03083, EC 4.2.3.4). Catalysed by 3-dehydroquinate synthase: aroB (T23_05550).
3) 3-Dehydroquinate <=> 3-Dehydroshikimate. 3-Dehydroquinate <=> 3-Dehydroshikimate + H2O (R03084, EC 4.2.1.10). Catalysed by 3-dehydroquinate dehydratase II: aroQ (T23_05170).
4) 3-Dehydroshikimate <=> Shikimate. Reaction R02413.
5) Shikimate <=> Shikimate 3-phosphate. ATP + Shikimate <=> ADP + Shikimate 3-phosphate (R02412, EC 2.7.1.71). Catalysed by shikimate kinase: aroK (T23_07730).
6) Shikimate 3-phosphate <=> 5-O-(1-Carboxyvinyl)-3-phosphoshikimate. Phosphoenolpyruvate + Shikimate 3-phosphate <=> Orthophosphate + 5-O-(1-Carboxyvinyl)-3-phosphoshikimate (R03460, EC 2.5.1.19). Catalysed by 3-phosphoshikimate 1-carboxyvinyltransferase: aroA (T23_05560).
7) 5-O-(1-Carboxyvinyl)-3-phosphoshikimate <=> Chorismate. 5-O-(1-Carboxyvinyl)-3-phosphoshikimate <=> Chorismate + Orthophosphate (R01714, EC 4.2.3.5). Catalysed by chorismate synthase: aroC2 (T23_05540).

C10-C20 isoprenoid biosynthesis, bacteria (module M00364, partly present):
1) Dimethylallyl diphosphate + Isopentenyl diphosphate <=> Geranyl diphosphate. Dimethylallyl diphosphate + Isopentenyl diphosphate <=> Diphosphate + Geranyl diphosphate (R01658, EC 2.5.1.1). Catalysed by geranylgeranyl diphosphate synthase, type II: ispA (T23_09010).
2) Geranyl diphosphate + Isopentenyl diphosphate <=> trans,trans-Farnesyl diphosphate. Geranyl diphosphate + Isopentenyl diphosphate <=> Diphosphate + trans,trans-Farnesyl diphosphate (R02003, EC 2.5.1.10). Catalysed by geranylgeranyl diphosphate synthase, type II: ispA.
3) trans,trans-Farnesyl diphosphate + Isopentenyl diphosphate <=> Geranylgeranyl diphosphate. trans,trans-Farnesyl diphosphate + Isopentenyl diphosphate <=> Diphosphate + Geranylgeranyl diphosphate (R02061, EC 2.5.1.29). Catalysed by geranylgeranyl diphosphate synthase, type II: ispA.

Trehalose biosynthesis, D-glucose-1P => trehalose (module M00565, partly present):
1) D-Glucose 1-phosphate <=> ADP-glucose. ATP + D-Glucose 1-phosphate <=> Diphosphate + ADP-glucose (R00948, EC 2.7.7.27). Catalysed by glucose-1-phosphate adenylyltransferase: glgC_1 (T23_05000), glgC_2 (T23_05510).
2) ADP-glucose <=> Amylose. ADP-glucose + Amylose <=> ADP + Amylose (R02421, EC 2.4.1.21). Catalysed by starch synthase: T23_05010, glgA (T23_05520).
3) Amylose <=> Starch (R02110, EC 2.4.1.18). Catalysed by 1,4-alpha-glucan branching enzyme: glgB (T23_04990).
4) Starch <=> Maltodextrin. Reaction R11261.
5) Maltodextrin <=> 1-alpha-D-[(1->4)-alpha-D-Glucosyl](n-1)-alpha-D-glucopyranoside. Reaction R01824.
6) 1-alpha-D-[(1->4)-alpha-D-Glucosyl](n-1)-alpha-D-glucopyranoside <=> alpha,alpha-Trehalose. Reaction R11256.

Further reactions:
* Coproporphyrinogen III <=> Protoporphyrinogen IX. Coproporphyrinogen III + 2 S-Adenosyl-L-methionine <=> Protoporphyrinogen IX + 2 CO2 + 2 L-Methionine + 2 5'-Deoxyadenosine (R06895, EC 1.3.98.3). Catalysed by oxygen-independent coproporphyrinogen III oxidase: hemZ (T23_05410), T23_11890.
* Glycine <=> L-Serine. 5,10-Methylenetetrahydrofolate + Glycine + H2O <=> Tetrahydrofolate + L-Serine (R00945, EC 2.1.2.1). Catalysed by glycine hydroxymethyltransferase: glyA (T23_00110).
* 5-Amino-6-(5'-phospho-D-ribitylamino)uracil <=> 5-Amino-6-(1-D-ribitylamino)uracil. 5-Amino-6-(5'-phospho-D-ribitylamino)uracil + H2O <=> 5-Amino-6-(1-D-ribitylamino)uracil + Orthophosphate (R07280, EC 3.1.3.104). Catalysed by 5-amino-6-(5-phospho-D-ribitylamino)uracil phosphatase: T23_16300.
* 1,4-Dihydroxy-2-naphthoate + all-trans-Polyprenyl diphosphate <=> Demethylmenaquinol. all-trans-Polyprenyl diphosphate + 1,4-Dihydroxy-2-naphthoate <=> Demethylmenaquinol + Diphosphate + CO2 (R10757, EC 2.5.1.74). Catalysed by 1,4-dihydroxy-2-naphthoate polyprenyltransferase: menA (T23_13740), T23_20060.
* Anthraniloyl-CoA <=> 2-Methylquinolin-4-ol. Anthraniloyl-CoA + 2 Malonyl-CoA <=> 2-Methylquinolin-4-ol + 3 CO2 + 3 CoA (R12049, EC 2.3.1.-). Catalysed by acyl carrier protein: T23_01400.
* L-Methionine <=> S-Adenosyl-L-methionine. Orthophosphate + Diphosphate + S-Adenosyl-L-methionine <=> ATP + L-Methionine + H2O (R00177, EC 2.5.1.6). Catalysed by S-adenosylmethionine synthetase: metK (T23_02260).
* Ammonia <=> L-Glutamine. ATP + L-Glutamate + Ammonia <=> ADP + Orthophosphate + L-Glutamine (R00253, EC 6.3.1.2). Catalysed by glutamine synthetase: glnA (T23_19210).
* L-Glutamine <=> Carbamoyl phosphate. 2 ATP + L-Glutamine + HCO3- + H2O <=> 2 ADP + Orthophosphate + L-Glutamate + Carbamoyl phosphate (R00575, EC 6.3.5.5). Catalysed by carbamoyl-phosphate synthase large subunit: carB (T23_19300); carbamoyl-phosphate synthase small subunit: pyrAA (T23_19310).
* Chorismate <=> Prephenate (R01715, EC 5.4.99.5). Catalysed by 3-deoxy-7-phosphoheptulonate synthase / chorismate mutase: T23_06410.
* L-Glutamate + L-Cysteine => gamma-L-Glutamyl-L-cysteine. ATP + L-Glutamate + L-Cysteine <=> ADP + Orthophosphate + gamma-L-Glutamyl-L-cysteine (R00894, EC 6.3.2.2). Catalysed by glutamate---cysteine ligase: T23_08760.
* trans,trans-Farnesyl diphosphate <=> di-trans,poly-cis-Undecaprenyl diphosphate. trans,trans-Farnesyl diphosphate + 8 Isopentenyl diphosphate <=> di-trans,poly-cis-Undecaprenyl diphosphate + 8 Diphosphate (R06447, EC 2.5.1.31). Catalysed by undecaprenyl diphosphate synthase: uppS (T23_12930).
* Acyl-carrier protein + Malonyl-CoA <=> Malonyl-[acyl-carrier protein]. Malonyl-CoA + Acyl-carrier protein <=> CoA + Malonyl-[acyl-carrier protein] (R01626, EC 2.3.1.39). Catalysed by [acyl-carrier-protein] S-malonyltransferase: fabD (T23_01930).
* Acetyl-CoA <=> Malonyl-CoA. ATP + Acetyl-CoA + HCO3- <=> ADP + Orthophosphate + Malonyl-CoA (R00742, EC 6.4.1.2). Catalysed by acetyl-CoA carboxylase, biotin carboxylase subunit: accC (T23_01880); acetyl-CoA carboxylase carboxyl transferase subunit beta: accD (T23_01890); acetyl-CoA carboxylase biotin carboxyl carrier protein: accB (T23_01870).
* cis-beta-D-Glucosyl-2-hydroxycinnamate <=> cis-2-Hydroxycinnamate. cis-beta-D-Glucosyl-2-hydroxycinnamate + H2O <=> cis-2-Hydroxycinnamate + D-Glucose (R04998, EC 3.2.1.21). Catalysed by beta-glucosidase: T23_01610.
* Malonyl-CoA <=> Dodecanoyl-[acyl-carrier protein]. Malonyl-CoA + Acetyl-CoA <=> Dodecanoyl-[acyl-carrier protein] (R11671). Catalysed by 3-oxoacyl-[acyl-carrier protein] reductase: T23_01940; [acyl-carrier-protein] S-malonyltransferase: fabD.
* Pyruvate <=> Phosphoenolpyruvate. ATP + Pyruvate <=> ADP + Phosphoenolpyruvate (R00200, EC 2.7.1.40). Catalysed by pyruvate kinase: pyk (T23_15840).
* Pyruvate <=> Acetyl-CoA. 2 Reduced ferredoxin + Acetyl-CoA + CO2 + 2 H+ <=> 2 Oxidized ferredoxin + Pyruvate + CoA (R01196, EC 1.2.7.1). Catalysed by pyruvate-ferredoxin/flavodoxin oxidoreductase: T23_05500.
* Dimethylallyl diphosphate <=> tRNA containing 6-isopentenyladenosine. Dimethylallyl diphosphate + tRNA adenine <=> Diphosphate + tRNA containing 6-isopentenyladenosine (R01122, EC 2.5.1.75). Catalysed by tRNA dimethylallyltransferase: miaA (T23_06140).
* Dimethylallyl diphosphate <=> 1-Hydroxy-2-methyl-2-butenyl 4-diphosphate. Dimethylallyl diphosphate + 2 Oxidized ferredoxin + H2O <=> 1-Hydroxy-2-methyl-2-butenyl 4-diphosphate + 2 Reduced ferredoxin + 2 H+ (R08210, EC 1.17.7.4). Catalysed by 4-hydroxy-3-methylbut-2-en-1-yl diphosphate reductase: ispH.
* L-Glutamate <=> 2-Oxoglutarate. 2 L-Glutamate + NADP+ <=> L-Glutamine + 2-Oxoglutarate + NADPH + H+ (R00114, EC 1.4.1.13). Catalysed by glutamate synthase (NADPH) large chain: gltB (T23_04130).
* 3-Phospho-D-glycerate <=> 3-Phospho-D-glyceroyl phosphate. ATP + 3-Phospho-D-glycerate <=> ADP + 3-Phospho-D-glyceroyl phosphate (R01512, EC 2.7.2.3). Catalysed by phosphoglycerate kinase: pgk (T23_01170).
* L-Serine <=> Pyruvate. L-Serine <=> Pyruvate + Ammonia (R00220, EC 4.3.1.17, 4.3.1.19). Catalysed by L-serine dehydratase: sdaB (T23_18010); threonine dehydratase: T23_00470.
* 2-Phospho-D-glycerate <=> Phosphoenolpyruvate. 2-Phospho-D-glycerate <=> Phosphoenolpyruvate + H2O (R00658, EC 4.2.1.11). Catalysed by enolase 1/2/3: eno (T23_02530).
* 2-Phospho-D-glycerate <=> 3-Phospho-D-glycerate (R01518, EC 5.4.2.12). Catalysed by 2,3-bisphosphoglycerate-independent phosphoglycerate mutase: gpmI (T23_02510).
* Ammonia <=> L-Glutamine. L-Glutamine + H2O <=> L-Glutamate + Ammonia (R00256, EC 6.3.5.5). Catalysed by carbamoyl-phosphate synthase large subunit: carB; carbamoyl-phosphate synthase small subunit: pyrAA.
* ATP + Glycerol <=> ADP + sn-Glycerol 3-phosphate (R00847, EC 2.7.1.30). Catalysed by glycerol kinase: glpK (T23_04830).
* Phosphatidate <=> CDP-diacylglycerol. CTP + Phosphatidate <=> Diphosphate + CDP-diacylglycerol (R01799, EC 2.7.7.41). Catalysed by phosphatidate cytidylyltransferase: T23_12920.
* 1,2-Diacyl-sn-glycerol <=> Phosphatidate. ATP + 1,2-Diacyl-sn-glycerol <=> ADP + Phosphatidate (R02240, EC 2.7.1.107). Catalysed by diacylglycerol kinase (ATP): dagK (T23_02290).
* sn-Glycerol 3-phosphate <=> Glycerone phosphate. sn-Glycerol 3-phosphate + NAD+ <=> Glycerone phosphate + NADH + H+ (R00842, EC 1.1.1.94). Catalysed by glycerol-3-phosphate dehydrogenase (NAD(P)+): gpsA (T23_14350).
* sn-Glycerol 3-phosphate <=> Glycerone phosphate. sn-Glycerol 3-phosphate + NADP+ <=> Glycerone phosphate + NADPH + H+ (R00844, EC 1.1.1.94). Catalysed by glycerol-3-phosphate dehydrogenase (NAD(P)+): gpsA.
* sn-Glycerol 3-phosphate <=> 1-Acyl-sn-glycerol 3-phosphate. Acyl phosphate + sn-Glycerol 3-phosphate <=> 1-Acyl-sn-glycerol 3-phosphate + Orthophosphate (R12241, EC 2.3.1.275). Catalysed by acyl phosphate:glycerol-3-phosphate acyltransferase: plsY (T23_06200).
* D-Ribulose 5-phosphate <=> D-Xylulose 5-phosphate (R01529, EC 5.1.3.1). Catalysed by ribulose-phosphate 3-epimerase: rpe (T23_14010).
* D-Fructose 6-phosphate <=> D-Fructose 1,6-bisphosphate. ATP + D-Fructose 6-phosphate <=> ADP + D-Fructose 1,6-bisphosphate (R00756, EC 2.7.1.11). Catalysed by 6-phosphofructokinase 1: pfkA (T23_15850).
* D-Fructose 1,6-bisphosphate <=> Glycerone phosphate + D-Glyceraldehyde 3-phosphate (R01068, EC 4.1.2.13). Catalysed by fructose-bisphosphate aldolase, class II: T23_02810.
* D-Glyceraldehyde 3-phosphate <=> Glycerone phosphate (R01015, EC 5.3.1.1). Catalysed by triosephosphate isomerase (TIM): tpiA_1 (T23_01180), tpiA_2 (T23_16420).
* D-Glyceraldehyde 3-phosphate <=> 3-Phospho-D-glyceroyl phosphate. D-Glyceraldehyde 3-phosphate + Orthophosphate + NAD+ <=> 3-Phospho-D-glyceroyl phosphate + NADH + H+ (R01061, EC 1.2.1.12). Catalysed by glyceraldehyde 3-phosphate dehydrogenase (phosphorylating): gapA (T23_01150).
* D-Glyceraldehyde 3-phosphate + D-Fructose 6-phosphate <=> D-Erythrose 4-phosphate + D-Xylulose 5-phosphate. D-Fructose 6-phosphate + D-Glyceraldehyde 3-phosphate <=> D-Erythrose 4-phosphate + D-Xylulose 5-phosphate (R01067, EC 2.2.1.1). Catalysed by transketolase: T23_06180.
* D-Glyceraldehyde 3-phosphate + Sedoheptulose 7-phosphate <=> D-Xylulose 5-phosphate + D-Ribose 5-phosphate. Sedoheptulose 7-phosphate + D-Glyceraldehyde 3-phosphate <=> D-Ribose 5-phosphate + D-Xylulose 5-phosphate (R01641, EC 2.2.1.1). Catalysed by transketolase: T23_06180.
* D-Ribose 5-phosphate <=> 5-Phospho-alpha-D-ribose 1-diphosphate. ATP + D-Ribose 5-phosphate <=> AMP + 5-Phospho-alpha-D-ribose 1-diphosphate (R01049, EC 2.7.6.1). Catalysed by ribose-phosphate pyrophosphokinase: prs2 (T23_20420).
* D-Ribose 5-phosphate <=> D-Ribulose 5-phosphate (R01056, EC 5.3.1.6). Catalysed by ribose 5-phosphate isomerase B: ywlF (T23_18540).
* D-Fructose 6-phosphate <=> D-Fructose 1,6-bisphosphate. D-Fructose 1,6-bisphosphate + H2O <=> D-Fructose 6-phosphate + Orthophosphate (R00762, EC 3.1.3.11). Catalysed by fructose-1,6-bisphosphatase II: glpX (T23_00350).
* Prephenate <=> 3-(4-Hydroxyphenyl)pyruvate. Prephenate + NAD+ <=> 3-(4-Hydroxyphenyl)pyruvate + CO2 + NADH + H+ (R01728, EC 1.3.1.12). Catalysed by prephenate dehydrogenase: tyrC (T23_19420).
* D-Glucose 1-phosphate <=> alpha-D-Glucose 6-phosphate (R00959, EC 5.4.2.2). Catalysed by phosphoglucomutase: pgcA (T23_04390).
* alpha-D-Glucose 6-phosphate <=> beta-D-Glucose 6-phosphate (R02739, EC 5.3.1.9). Catalysed by glucose-6-phosphate isomerase: pgi (T23_16010).
* alpha-D-Glucose 6-phosphate <=> beta-D-Fructose 6-phosphate (R02740, EC 5.3.1.9). Catalysed by glucose-6-phosphate isomerase: pgi.
* alpha-D-Glucose 6-phosphate <=> D-Fructose 6-phosphate (R13199, EC 5.3.1.9). Catalysed by glucose-6-phosphate isomerase: pgi.
* D-Glucose 1-phosphate <=> D-Glucose 6-phosphate (R08639, EC 5.4.2.2). Catalysed by phosphoglucomutase: pgcA.
* D-Glucose 6-phosphate <=> D-Glucose. ATP + D-Glucose <=> ADP + D-Glucose 6-phosphate (R00299, EC 2.7.1.2). Catalysed by glucokinase: glcK (T23_07700).
* D-Glucose 6-phosphate <=> D-Fructose 6-phosphate (R00771, EC 5.3.1.9). Catalysed by glucose-6-phosphate isomerase: pgi.
* Starch <=> D-Glucose 1-phosphate. Starch + Orthophosphate <=> Amylose + D-Glucose 1-phosphate (R02111, EC 2.4.1.1). Catalysed by glycogen phosphorylase: T23_05020; pullulanase: amyX (T23_05400).
* Starch <=> Maltose + Dextrin. Starch <=> Dextrin + Maltose (R02112, EC 3.2.1.1). Catalysed by alpha-amylase: malS (T23_00220).
* Maltodextrin <=> Maltose. Maltodextrin + H2O <=> Maltose (R11262, EC 3.2.1.1). Catalysed by alpha-amylase: malS.
* L-Threonine <=> Glycine. L-Threonine <=> Glycine + Acetaldehyde (R00751, EC 4.1.2.48). Catalysed by threonine aldolase: T23_08310.
* L-Threonine <=> 2-Oxobutanoate. L-Threonine <=> 2-Oxobutanoate + Ammonia (R00996, EC 4.3.1.19). Catalysed by threonine dehydratase: T23_00470.
* Aminofructose 6-phosphate <=> Iminoerythrose 4-phosphate. Aminofructose 6-phosphate + D-Ribose 5-phosphate <=> Iminoerythrose 4-phosphate + Sedoheptulose 7-phosphate (R06590, EC 2.2.1.1). Catalysed by transketolase: T23_06180.
* 4,4'-Diapolycopenedial <=> 4,4'-Diapolycopene-4,4'-dioate. 4,4'-Diapolycopenedial + 2 H2O + 2 Acceptor <=> 4,4'-Diapolycopene-4,4'-dioate + 2 Reduced acceptor (R11914, EC 1.2.99.10). Catalysed by 4,4'-diapolycopenoate synthase / 4,4'-diaponeurosporenal dehydrogenase: aldH (T23_13300).
* AMP <=> ADP. ATP + AMP <=> 2 ADP (R00127, EC 2.7.4.3). Catalysed by adenylate kinase: adk (T23_00890).
* IMP <=> 1-(5'-Phosphoribosyl)-5-formamido-4-imidazolecarboxamide. IMP + H2O <=> 1-(5'-Phosphoribosyl)-5-formamido-4-imidazolecarboxamide (R01127, EC 3.5.4.10). Catalysed by phosphoribosylaminoimidazolecarboxamide formyltransferase / IMP cyclohydrolase: purH (T23_20290).
* IMP <=> Xanthosine 5'-phosphate. IMP + NAD+ + H2O <=> Xanthosine 5'-phosphate + NADH + H+ (R01130, EC 1.1.1.205). Catalysed by IMP dehydrogenase: guaB (T23_20380).
* Xanthosine 5'-phosphate <=> Xanthine. Xanthosine 5'-phosphate + Diphosphate <=> Xanthine + 5-Phospho-alpha-D-ribose 1-diphosphate (R02142, EC 2.4.2.22, 2.4.2.8). Catalysed by hypoxanthine phosphoribosyltransferase: hpt (T23_19880); xanthine phosphoribosyltransferase: xpt1 (T23_21470).
* Xanthosine 5'-phosphate <=> Xanthosine. Xanthosine 5'-phosphate + H2O <=> Xanthosine + Orthophosphate (R02719, EC 3.1.3.5). Catalysed by 5'-nucleotidase: T23_15140; 5'/3'-nucleotidase: surE (T23_02720).
* Xanthosine <=> Xanthine. Xanthosine + Orthophosphate <=> Xanthine + alpha-D-Ribose 1-phosphate (R02297, EC 2.4.2.1). Catalysed by purine-nucleoside phosphorylase: deoD (T23_14670).
* L-Asparagine <=> L-Aspartate. L-Asparagine + H2O <=> L-Aspartate + Ammonia (R00485, EC 3.5.1.1). Catalysed by L-asparaginase: ansA (T23_10840).
* L-Asparagine <=> L-Aspartate. ATP + L-Aspartate + L-Glutamine + H2O <=> AMP + Diphosphate + L-Asparagine + L-Glutamate (R00578, EC 6.3.5.4). Catalysed by asparagine synthase (glutamine-hydrolysing): asnO (T23_15920).
* (S)-Lactate <=> Pyruvate. (S)-Lactate + NAD+ <=> Pyruvate + NADH + H+ (R00703, EC 1.1.1.27). Catalysed by L-lactate dehydrogenase: ldh2_1 (T23_03450), ldh2_2 (T23_07690).
* Ethanol <=> Acetaldehyde. Ethanol + NAD+ <=> Acetaldehyde + NADH + H+ (R00754, EC 1.1.1.1). Catalysed by acetaldehyde dehydrogenase / alcohol dehydrogenase: adhE1 (T23_06490), adhE (T23_19430).
* 5-Phosphoribosylamine <=> 5-Phospho-alpha-D-ribose 1-diphosphate. 5-Phosphoribosylamine + Diphosphate + L-Glutamate <=> L-Glutamine + 5-Phospho-alpha-D-ribose 1-diphosphate + H2O (R01072, EC 2.4.2.14). Catalysed by amidophosphoribosyltransferase: purF (T23_20320).
* alpha-D-Glucose <=> beta-D-Glucose (R01602, EC 5.1.3.3). Catalysed by aldose 1-epimerase: galM (T23_04750).
* beta-D-Glucose <=> beta-D-Glucose 6-phosphate. ATP + beta-D-Glucose <=> ADP + beta-D-Glucose 6-phosphate (R01600, EC 2.7.1.2). Catalysed by glucokinase: glcK.
* Apo-[acyl-carrier protein] <=> Acyl-carrier protein. CoA + Apo-[acyl-carrier protein] <=> Adenosine 3',5'-bisphosphate + Acyl-carrier protein (R01625, EC 2.7.8.7). Catalysed by holo-[acyl-carrier protein] synthase: acpS (T23_02120).
* alpha-D-Glucose <=> alpha-D-Glucose 6-phosphate. ATP + alpha-D-Glucose <=> ADP + alpha-D-Glucose 6-phosphate (R01786, EC 2.7.1.2). Catalysed by glucokinase: glcK.
* Prunasin <=> Mandelonitrile. Prunasin + H2O <=> Mandelonitrile + D-Glucose (R02558, EC 3.2.1.21). Catalysed by beta-glucosidase: T23_01610.
* Prunasin <=> Amygdalin. Prunasin + D-Glucose <=> Amygdalin + H2O (R02985, EC 3.2.1.21). Catalysed by beta-glucosidase: T23_01610.
* 5-Phosphoribosylamine <=> 5'-Phosphoribosylglycinamide. ATP + 5-Phosphoribosylamine + Glycine <=> ADP + Orthophosphate + 5'-Phosphoribosylglycinamide (R04144, EC 6.3.4.13). Catalysed by phosphoribosylamine---glycine ligase: purD (T23_20280).
* 5'-Phosphoribosylglycinamide <=> 5'-Phosphoribosyl-N-formylglycinamide. 10-Formyltetrahydrofolate + 5'-Phosphoribosylglycinamide <=> Tetrahydrofolate + 5'-Phosphoribosyl-N-formylglycinamide (R04325, EC 2.1.2.2). Catalysed by phosphoribosylglycinamide formyltransferase 1: purN (T23_20300).
* 5'-Phosphoribosyl-N-formylglycinamide <=> 2-(Formamido)-N1-(5'-phosphoribosyl)acetamidine. ATP + 5'-Phosphoribosyl-N-formylglycinamide + L-Glutamine + H2O <=> ADP + Orthophosphate + 2-(Formamido)-N1-(5'-phosphoribosyl)acetamidine + L-Glutamate (R04463, EC 6.3.5.3). Catalysed by phosphoribosylformylglycinamidine synthase: purQ_purL (T23_20340).
* 2-(Formamido)-N1-(5'-phosphoribosyl)acetamidine <=> Aminoimidazole ribotide. ATP + 2-(Formamido)-N1-(5'-phosphoribosyl)acetamidine <=> ADP + Orthophosphate + Aminoimidazole ribotide (R04208, EC 6.3.3.1). Catalysed by phosphoribosylformylglycinamidine cyclo-ligase: purM (T23_20310).
* Aminoimidazole ribotide <=> 5-Carboxyamino-1-(5-phospho-D-ribosyl)imidazole. ATP + Aminoimidazole ribotide + HCO3- <=> ADP + Orthophosphate + 5-Carboxyamino-1-(5-phospho-D-ribosyl)imidazole (R07404, EC 6.3.4.18). Catalysed by 5-(carboxyamino)imidazole ribonucleotide synthase: purK (T23_20350).
* 5-Carboxyamino-1-(5-phospho-D-ribosyl)imidazole <=> 1-(5-Phospho-D-ribosyl)-5-amino-4-imidazolecarboxylate (R07405, EC 5.4.99.18). Catalysed by 5-(carboxyamino)imidazole ribonucleotide mutase: purE (T23_20360).
* 1-(5-Phospho-D-ribosyl)-5-amino-4-imidazolecarboxylate <=> 1-(5'-Phosphoribosyl)-5-amino-4-(N-succinocarboxamide)-imidazole. ATP + 1-(5-Phospho-D-ribosyl)-5-amino-4-imidazolecarboxylate + L-Aspartate <=> ADP + Orthophosphate + 1-(5'-Phosphoribosyl)-5-amino-4-(N-succinocarboxamide)-imidazole (R04591, EC 6.3.2.6). Catalysed by phosphoribosylaminoimidazole-succinocarboxamide synthase: purC (T23_20330).
* 1-(5'-Phosphoribosyl)-5-amino-4-(N-succinocarboxamide)-imidazole <=> 1-(5'-Phosphoribosyl)-5-amino-4-imidazolecarboxamide. 1-(5'-Phosphoribosyl)-5-amino-4-(N-succinocarboxamide)-imidazole <=> Fumarate + 1-(5'-Phosphoribosyl)-5-amino-4-imidazolecarboxamide (R04559, EC 4.3.2.2). Catalysed by adenylosuccinate lyase: purB (T23_00080).
* 1-(5'-Phosphoribosyl)-5-amino-4-imidazolecarboxamide <=> 1-(5'-Phosphoribosyl)-5-formamido-4-imidazolecarboxamide. 10-Formyltetrahydrofolate + 1-(5'-Phosphoribosyl)-5-amino-4-imidazolecarboxamide <=> Tetrahydrofolate + 1-(5'-Phosphoribosyl)-5-formamido-4-imidazolecarboxamide (R04560, EC 2.1.2.3). Catalysed by phosphoribosylaminoimidazolecarboxamide formyltransferase / IMP cyclohydrolase: purH.
* N6-Acetyl-LL-2,6-diaminoheptanedioate <=> N-Acetyl-L-2-amino-6-oxopimelate. N6-Acetyl-LL-2,6-diaminoheptanedioate + 2-Oxoglutarate <=> N-Acetyl-L-2-amino-6-oxopimelate + L-Glutamate (R04467, EC 2.6.1.-). Catalysed by aminotransferase: T23_02160.
* Links Sinigrin and Sinigrin-6-phosphate. Sinigrin + Protein N(pi)-phospho-L-histidine <=> Sinigrin-6-phosphate + Protein histidine (R13791, EC 2.7.1.-). Catalysed by beta-glucoside PTS system EIICBA component: T23_03890, PTS-EII (T23_04180).
* UDP-glucose <=> D-Glucose 1-phosphate. UTP + D-Glucose 1-phosphate <=> Diphosphate + UDP-glucose (R00289, EC 2.7.7.9). Catalysed by UTP--glucose-1-phosphate uridylyltransferase: gtaB_1 (T23_16800), gtaB_2 (T23_19700).
* D-Fructose <=> D-Fructose 6-phosphate. ATP + D-Fructose <=> ADP + D-Fructose 6-phosphate (R00760, EC 2.7.1.4). Catalysed by fructokinase: T23_07210, ydjE (T23_15030).
* Sucrose <=> D-Fructose. Sucrose + H2O <=> D-Fructose + D-Glucose (R00801, EC 3.2.1.20, 3.2.1.26). Catalysed by alpha-glucosidase: T23_09210; beta-fructofuranosidase: T23_04020.
* Sinigrin-6-phosphate + H2O <=> Allyl isothiocyanate + Sulfate + D-Glucose 6-phosphate (R13792, EC 3.2.1.86). Catalysed by 6-phospho-beta-glucosidase: bglA_1 (T23_03900), bglB2 (T23_04190), bgl (T23_08180), bglA_2 (T23_08220).

Other genes on the map:
* plsX (T23_13910): phosphate acyltransferase [K03621; EC 2.3.1.274]

Modules complete in this genome:
* Cysteine biosynthesis, serine => cysteine (M00021)
